One subsystem of KBase model GCF_000195335.1, a genome-scale metabolic model of Marinithermus hydrothermalis DSM 14884: 6 reactions and 3 genes.
The model file names no subsystems; reactions are grouped by the subsystem or pathway that their identifiers have in BiGG, VMH, KEGG or MetaCyc, so a group may be only a fragment of its pathway.

- NADP + 5-Methyltetrahydrofolate ⇌ NADPH + H+ + 5-10-Methylenetetrahydrofolate in the cytosol. 5-methyltetrahydrofolate:NADP+ oxidoreductase (EC 1.5.1.20), encoded by MARKY_RS05800.
- NADP + 5-10-Methylenetetrahydrofolate ⇌ NADPH + 5-10-Methenyltetrahydrofolate in the cytosol. 5,10-methylenetetrahydrofolate:NADP+ oxidoreductase (EC 1.5.1.5), encoded by MARKY_RS04175.
- H2O + 5-10-Methenyltetrahydrofolate ⇌ H+ + 10-Formyltetrahydrofolate in the cytosol. 5,10-Methenyltetrahydrofolate 5-hydrolase(decyclizing) (EC 3.5.4.9), encoded by MARKY_RS04175.
- NAD + 5-Methyltetrahydrofolate ⇌ NADH + H+ + 5-10-Methylenetetrahydrofolate in the cytosol. 5-methyltetrahydrofolate:NAD+ oxidoreductase (EC 1.5.1.20), encoded by MARKY_RS05800.
- ATP + 5-Formyltetrahydrofolate → ADP + Phosphate + 5-10-Methenyltetrahydrofolate in the cytosol. 5-Formyltetrahydrofolate cyclo-ligase (ADP-forming) (EC 6.3.3.2), encoded by MARKY_RS03800.
- NADPH + H+ + Dihydrofolate → NADP + Tetrahydrofolate in the cytosol. 5,6,7,8-Tetrahydrofolate:NADP+ oxidoreductase (EC 1.5.1.3), no gene assigned.

Genes: MARKY_RS05800, MARKY_RS04175, MARKY_RS03800

Subsystem: One carbon pool by folate